One subsystem of AGORA2 Enterococcus faecalis Merz204, a genome-scale metabolic model of Enterococcus faecalis Merz204, version 2.01: 6 reactions and 7 genes.

1. Alanine glyoxylate aminotransferase (irreversible), EC 2.6.1.44
   L-alanine + glyoxylate => Glycine + Pyruvate  (cytosol)
   Genes: WU7_RS16150 and WU7_RS16150

2. Alanine Racemase, EC 5.1.1.1
   L-alanine <=> D-alanine  (cytosol)
   Genes: 1169249.3.844.peg

3. D-alanine--D-alanine ligase (EC 6.3.2.4)
   2 D-alanine + ATP => ADP + D-Alanyl-D-alanine + H+ + phosphate  (cytosol)

4. Argininosuccinate Lyase, EC 4.3.2.1
   N(omega)-(L-Arginino)succinate <=> L-arginine + Fumarate  (cytosol)
   Genes: 1169249.3.1970_25.peg

5. L-Asparagine Amidohydrolase / Cyanoamino Acid Metabolism / Nitrogen Metabolism Ec:3.5.1.1 Ec:3.5.1.38
   L-asparagine + H2O => L-aspartate + Ammonium  (cytosol)
   Genes: 1169249.3.1151_15.peg

6. Aspartate Transaminase, EC 2.6.1.1
   2-Oxoglutarate + L-aspartate <=> L-glutamate + Oxaloacetate  (cytosol)
   Genes: 1169249.3.170.peg or 1169249.3.1980.peg or 1169249.3.883.peg

Subsystem: Alanine and aspartate metabolism